2420313.3 (emmamglass/PATHGENN): Taurine and hypotaurine metabolism
Organism: Enterococcus sp. FDAARGOS_553
4 reactions and 5 genes.
The model file names no subsystems; reactions are grouped by the subsystem or pathway that their identifiers have in BiGG, VMH, KEGG or MetaCyc, so a group may be only a fragment of its pathway.
Identifiers like ecas:ECBG_02292 are KEGG genes, often of other species, which seem to stand in for this genome's matching genes.

- Acetate + ATP <=> Acetylphosphate + ADP in the cytosol. Acetate Kinase (Ec:2.7.2.1) (EC 2.7.2.15), encoded by ecas:ECBG_02292 or achr:C2U31_11105.
- Phosphate + Acetyl-CoA <=> CoA + Acetylphosphate in the cytosol. Acetyl-Coa:Phosphate Acetyltransferase (EC 2.3.1.8), encoded by efn:DENG_01791 or ecas:ECBG_02678.
- H+ + 3-Sulfinoalanine => Hypotaurine + CO2 in the cytosol. 3-Sulfino-L-alanine carboxy-lyase (EC 4.1.1.15, 4.1.1.29), encoded by eav:EH197_09650.
- H+ + L-Cysteate => CO2 + Taurine in the cytosol. 3-Sulfo-L-Alanine Carboxy-Lyase (Taurine-Forming) (EC 4.1.1.-, 4.1.1.15, 4.1.1.29), encoded by eav:EH197_09650.

Genes: ecas:ECBG_02292, achr:C2U31_11105, efn:DENG_01791, ecas:ECBG_02678, eav:EH197_09650